Novobiocin biosynthesis - Haemophilus influenzae KR494 (serotype f)
KEGG pathway hik00401
Organism: Haemophilus influenzae KR494 (serotype f) (Prokaryotes > Bacteria > other Gammaproteobacteria > Haemophilus)
Genes are placed on KEGG's reference pathway by orthology. The organism may not use every step.
Class: Metabolism > Biosynthesis of other secondary metabolites

## Reactions
L-Tyrosine <=> 3-(4-Hydroxyphenyl)pyruvate. L-Tyrosine + 2-Oxoglutarate <=> 3-(4-Hydroxyphenyl)pyruvate + L-Glutamate (R00734, EC 2.6.1.1, 2.6.1.9). Catalysed by aspartate aminotransferase: aspC (HifGL_001288); histidinol-phosphate aminotransferase: hisC2 (HifGL_001459).
Prephenate => 3-(4-Hydroxyphenyl)pyruvate. Prephenate + NAD+ <=> 3-(4-Hydroxyphenyl)pyruvate + CO2 + NADH + H+ (R01728, EC 1.3.1.12). Catalysed by chorismate mutase / prephenate dehydrogenase: tyrA (HifGL_001238).
